De Novo Triacylglycerol Biosynthesis TG(24:0/18:3(9Z,12Z,15Z)/18:1(9Z)) (SMP0020517, PW021392)

Organism: Homo sapiens
Category: Metabolic

Summary
A triglyceride (TG, triacylglycerol, TAG, or triacylglyceride) is an ester derived from glycerol and three fatty acids. Triglycerides are the main constituents of body fat in humans and other animals, as well as vegetable fat. They are also present in the blood to enable the bidirectional transference of adipose fat and blood glucose from the liver, and are a major component of human skin oils. (Wikipedia) De novo biosynthesis of triglycerides is also known as the phosphatidic acid pathway, and it is mainly associated with the liver and adipose tissue. All membrane-localized enzymes are coloured dark green in the image. First, dihydroxyacetone phosphate (or glycerone phosphate) from glycolysis is used by the cytosolic enzyme glycerol-3-phosphate dehydrogenase [NAD(+)] to synthesize sn-glycerol 3-phosphate. Second, the mitochondrial outer membrane enzyme glycerol-3-phosphate acyltransferase esterifies an acyl-group to the sn-1 position of sn-glycerol 3-phosphate to form 1-acyl-sn-glycerol 3-phosphate (lysophosphatidic acid or LPA). The next three steps are localized to the endoplasmic reticulum membrane. The enzyme 1-acyl-sn-glycerol-3-phosphate acyltransferase converts LPA into phosphatidic acid (1,2-diacyl-sn-glycerol 3-phosphate) by esterifying an acyl-group to the sn-2 position of the glycerol backbone. Next, magnesium-dependent phosphatidate phosphatase catalyzes the conversion of phosphatidic acid into diacylglycerol. Last, the enzyme diacylglycerol O-acyltransferase synthesizes triacylglycerol from diacylglycerol and a fatty acyl-CoA.

Proteins
Glycerol-3-phosphate acyltransferase 1, mitochondrial (GPAM, Q9HCL2); Glycerol-3-phosphate dehydrogenase [NAD(+)], cytoplasmic (GPD1, P21695); 1-acyl-sn-glycerol-3-phosphate acyltransferase alpha (AGPAT1, Q99943); Diacylglycerol O-acyltransferase 1 (DGAT1, O75907); Phosphatidate phosphatase LPIN1 (LPIN1, Q14693)

Metabolites
Coenzyme A; DG(24:0/18:3(9Z,12Z,15Z)/0:0); Dihydroxyacetone phosphate; Glycerol 3-phosphate; Hydrogen Ion; LPA(24:0/0:0); NAD; NADH; Oleoyl-CoA; PA(24:0/18:3(9Z,12Z,15Z)); Phosphate; TG(24:0/18:3(9Z,12Z,15Z)/18:1(9Z)); Tetracosanoyl-CoA; Water; alpha-Linolenoyl-CoA

Steps
1. NADH + Dihydroxyacetone phosphate + Hydrogen Ion => NAD + Glycerol 3-phosphate; catalyst: Glycerol-3-phosphate dehydrogenase [NAD(+)], cytoplasmic (GPD1)
2. Tetracosanoyl-CoA + Glycerol 3-phosphate => Coenzyme A + LPA(24:0/0:0); catalyst: Glycerol-3-phosphate acyltransferase 1, mitochondrial (GPAM)
3. alpha-Linolenoyl-CoA + LPA(24:0/0:0) => Coenzyme A + PA(24:0/18:3(9Z,12Z,15Z)); catalyst: 1-acyl-sn-glycerol-3-phosphate acyltransferase alpha (AGPAT1)
4. Water + PA(24:0/18:3(9Z,12Z,15Z)) => DG(24:0/18:3(9Z,12Z,15Z)/0:0) + Phosphate; catalyst: Phosphatidate phosphatase LPIN1 (LPIN1)
5. DG(24:0/18:3(9Z,12Z,15Z)/0:0) + Oleoyl-CoA => Coenzyme A + TG(24:0/18:3(9Z,12Z,15Z)/18:1(9Z)); catalyst: Diacylglycerol O-acyltransferase 1 (DGAT1)

Linked pathways
Glycolysis via Dihydroxyacetone phosphate

References
PMID 18238778, PMID 21873652, PMID 16214399, PMID 8944226, PMID 24549054, PMID 7772607, PMID 14702039, PMID 17974005